Pathway: Degradation of aromatic compounds - Vibrio gigantis
KEGG pathway vgi01220
Organism: Vibrio gigantis (Prokaryotes > Bacteria > other Gammaproteobacteria > Vibrio)
Genes are placed on KEGG's reference pathway by orthology. The organism may not use every step.
Only part of this genome's gene assignments is listed here.
Class: Pathway map

Microorganisms are known to be capable of degrading diverse chemical substances including man-made chemicals in the environment that are mostly aromatic compounds. This diagram illustrates combination patterns of reaction modules for biodegradation of aromatic compounds, consisting of three main types of ring dihydroxylation modules, followed by meta- or ortho-cleavage modules, together with an optional preprocessing module for converting methyl group to carboxyl group on the aromatic ring.

Reactions:
Acetaldehyde => Acetyl-CoA. Acetaldehyde + CoA + NAD+ <=> Acetyl-CoA + NADH + H+ (R00228, EC 1.2.1.10). Catalysed by acetaldehyde dehydrogenase / alcohol dehydrogenase: adhE (MID13_10800).
5-Carboxymethyl-2-hydroxymuconate <=> 5-Carboxy-2-oxohept-3-enedioate (R04379, EC 5.3.3.10). Catalysed by 5-carboxymethyl-2-hydroxymuconate isomerase: MID13_14425, MID13_23080.
Phenol => 4-Hydroxybenzoate. 4-Hydroxybenzoate <=> Phenol + CO2 (R01238, EC 4.1.1.61). Catalysed by flavin prenyltransferase: MID13_13735.
1-Hydroxymethylnaphthalene => 1-Naphthaldehyde. 1-Hydroxymethylnaphthalene + NAD+ <=> 1-Naphthaldehyde + NADH + H+ (R06917, EC 1.1.1.1). Catalysed by S-(hydroxymethyl)glutathione dehydrogenase / alcohol dehydrogenase: MID13_16325, MID13_22555; acetaldehyde dehydrogenase / alcohol dehydrogenase: adhE; alcohol dehydrogenase: yiaY (MID13_20925).
(2-Naphthyl)methanol => 2-Naphthaldehyde. (2-Naphthyl)methanol + NAD+ <=> 2-Naphthaldehyde + NADH + H+ (R06927, EC 1.1.1.1). Catalysed by S-(hydroxymethyl)glutathione dehydrogenase / alcohol dehydrogenase: MID13_16325, MID13_22555; acetaldehyde dehydrogenase / alcohol dehydrogenase: adhE; alcohol dehydrogenase: yiaY.
